GCF_009874155.1 (pascalaldo/bigg_models_data): Transport, ABC system
Organism: an organism or community that the file does not name
8 reactions and 3 genes.
The model file names no subsystems; reactions are grouped by the subsystem or pathway that their identifiers have in BiGG, VMH, KEGG or MetaCyc, so a group may be only a fragment of its pathway.

- L-alanine-L-glutamate [periplasm] + ATP [cytosol] + H2O [cytosol] => L-alanine-L-glutamate [cytosol] + ADP [cytosol] + H+ [cytosol] + Phosphate [cytosol]. L Alaninylglutamate  LalaLglu  transport via ABC system  periplasm, encoded by CLOINNGCF_009874155_14630 or (CLOINNGCF_009874155_14625 and CLOINNGCF_009874155_14630).
- ATP [cytosol] + Beta alanylL alanine [periplasm] + H2O [cytosol] => ADP [cytosol] + Beta alanylL alanine [cytosol] + H+ [cytosol] + Phosphate [cytosol]. Beta alanyl L alanine transport via ABC system  periplasm, encoded by CLOINNGCF_009874155_14630 or (CLOINNGCF_009874155_14625 and CLOINNGCF_009874155_14630).
- ATP [cytosol] + Beta alanyl beta alanine [periplasm] + H2O [cytosol] => ADP [cytosol] + Beta alanyl beta alanine [cytosol] + H+ [cytosol] + Phosphate [cytosol]. Beta alanyl beta alanine transport via ABC system  periplasm, encoded by CLOINNGCF_009874155_14630 or (CLOINNGCF_009874155_14625 and CLOINNGCF_009874155_14630).
- ATP [cytosol] + Beta alanylL glycine [periplasm] + H2O [cytosol] => ADP [cytosol] + Beta alanylL glycine [cytosol] + H+ [cytosol] + Phosphate [cytosol]. Beta alanyl L glycine transport via ABC system  periplasm, encoded by CLOINNGCF_009874155_14630 or (CLOINNGCF_009874155_14625 and CLOINNGCF_009874155_14630).
- ATP [cytosol] + Beta alanylL leucine [periplasm] + H2O [cytosol] => ADP [cytosol] + Beta alanylL leucine [cytosol] + H+ [cytosol] + Phosphate [cytosol]. Beta alanyl L leucine transport via ABC system  periplasm, encoded by CLOINNGCF_009874155_14630 or (CLOINNGCF_009874155_14625 and CLOINNGCF_009874155_14630).
- ATP [cytosol] + Beta Alaninamide [periplasm] + H2O [cytosol] => ADP [cytosol] + Beta Alaninamide [cytosol] + H+ [cytosol] + Phosphate [cytosol]. Beta alanyl L alanine transport via ABC system  periplasm, encoded by CLOINNGCF_009874155_14630 or (CLOINNGCF_009874155_14625 and CLOINNGCF_009874155_14630).
- ATP [cytosol] + L-Carnosine [periplasm] + H2O [cytosol] => ADP [cytosol] + L-Carnosine [cytosol] + H+ [cytosol] + Phosphate [cytosol]. Carnosine transport via ABC system  periplasm, encoded by CLOINNGCF_009874155_14630 or (CLOINNGCF_009874155_14625 and CLOINNGCF_009874155_14630).
- ATP [cytosol] + H2O [cytosol] + Urea [periplasm] => ADP [cytosol] + H+ [cytosol] + Phosphate [cytosol] + Urea [cytosol]. Urea transport via ABC system (periplasm), encoded by CLOINNGCF_009874155_06985.